# Cardiolipin Biosynthesis CL(a-13:0/i-22:0/i-20:0/18:2(9Z,11Z)) (SMP0048728, PW049636)

Organism: Homo sapiens
Category: Disease

## Summary
Cardiolipin (CL) is an important component of the inner mitochondrial membrane where it constitutes about 20% of the total lipid composition. It is essential for the optimal function of numerous enzymes that are involved in mitochondrial energy metabolism. (Wikipedia) Cardiolipin biosynthesis occurs mainly in the mitochondria, but there also exists an alternative synthesis route for CDP-diacylglycerol that takes place in the endoplasmic reticulum. This second route may supplement this pathway. All membrane-localized enzymes are coloured dark green in the image. First, dihydroxyacetone phosphate (or glycerone phosphate) from glycolysis is used by the cytosolic enzyme glycerol-3-phosphate dehydrogenase [NAD(+)] to synthesize sn-glycerol 3-phosphate. Second, the mitochondrial outer membrane enzyme glycerol-3-phosphate acyltransferase esterifies an acyl-group to the sn-1 position of sn-glycerol 3-phosphate to form 1-acyl-sn-glycerol 3-phosphate (lysophosphatidic acid or LPA). Third, the enzyme 1-acyl-sn-glycerol-3-phosphate acyltransferase converts LPA into phosphatidic acid (PA or 1,2-diacyl-sn-glycerol 3-phosphate) by esterifying an acyl-group to the sn-2 position of the glycerol backbone. PA is then transferred to the inner mitochondrial membrane to continue cardiolipin synthesis. Fourth, magnesium-dependent phosphatidate cytidylyltransferase catalyzes the conversion of PA into CDP-diacylglycerol. Fifth, CDP-diacylglycerol--glycerol-3-phosphate 3-phosphatidyltransferase synthesizes phosphatidylglycerophosphate (PGP). Sixth, phosphatidylglycerophosphatase and protein-tyrosine phosphatase dephosphorylates PGP to form phosphatidylglycerol (PG). Last, cardiolipin synthase catalyzes the synthesis of cardiolipin by transferring a phosphatidyl group from a second CDP-diacylglycerol to PG. It requires a divalent metal cation cofactor. Newly synthesized cardiolipins undergo remodeling, a process carried out by the enzyme tafazzin. A mutated tafazzin gene disrupts this post-synthetic remodeling and causes Barth syndrome (BTHS), an X-linked human disease (PMID: 16973164). BTHS patients seem to lack acyl specificity and consequently, many potential cardiolipin species can exist (PMID: 16226238).

## Steps
1. NADH + Dihydroxyacetone phosphate + Hydrogen Ion => NAD + Glycerol 3-phosphate; catalyst: Glycerol-3-phosphate dehydrogenase [NAD(+)], cytoplasmic (GPD1)
2. Anteisotridecanoyl-CoA + Glycerol 3-phosphate => Coenzyme A + LPA(a-13:0/0:0); catalyst: Glycerol-3-phosphate acyltransferase 1, mitochondrial (GPAM)
3. LPA(a-13:0/0:0) + Isodocosanoyl-CoA => Coenzyme A + PA(a-13:0/i-22:0); catalyst: 1-acyl-sn-glycerol-3-phosphate acyltransferase epsilon (AGPAT5)
4. Cytidine triphosphate + PA(a-13:0/i-22:0) => CDP-DG(a-13:0/i-22:0) + Pyrophosphate; catalyst: Phosphatidate cytidylyltransferase 2 (CDS2); EC 2.7.7.41
5. CDP-DG(a-13:0/i-22:0) + Glycerol 3-phosphate => PGP(a-13:0/i-22:0) + Cytidine monophosphate; catalyst: CDP-diacylglycerol--glycerol-3-phosphate 3-phosphatidyltransferase, mitochondrial (PGS1); EC 2.7.8.5
6. PGP(a-13:0/i-22:0) + Water => PG(a-13:0/i-22:0) + Phosphate; catalyst: Phosphatidylglycerophosphatase and protein-tyrosine phosphatase 1 (PTPMT1)
7. CDP-DG(i-20:0/18:2(9Z,11Z)) + PG(a-13:0/i-22:0) => CL(a-13:0/i-22:0/i-20:0/18:2(9Z,11Z)) + Cytidine monophosphate; catalyst: Cardiolipin synthase (CRLS1)

## Linked pathways
Glycolysis via Dihydroxyacetone phosphate

## Proteins
Phosphatidate cytidylyltransferase 2 (CDS2, O95674); Cardiolipin synthase (CRLS1, Q9UJA2); CDP-diacylglycerol--glycerol-3-phosphate 3-phosphatidyltransferase, mitochondrial (PGS1, Q32NB8); Glycerol-3-phosphate acyltransferase 1, mitochondrial (GPAM, Q9HCL2); Glycerol-3-phosphate dehydrogenase [NAD(+)], cytoplasmic (GPD1, P21695); Phosphatidylglycerophosphatase and protein-tyrosine phosphatase 1 (PTPMT1, Q8WUK0); 1-acyl-sn-glycerol-3-phosphate acyltransferase epsilon (AGPAT5, Q9NUQ2)

## Metabolites
Anteisotridecanoyl-CoA; CDP-DG(a-13:0/i-22:0); CDP-DG(i-20:0/18:2(9Z,11Z)); CL(a-13:0/i-22:0/i-20:0/18:2(9Z,11Z)); Coenzyme A; Cytidine monophosphate; Cytidine triphosphate; Dihydroxyacetone phosphate; Glycerol 3-phosphate; Hydrogen Ion; Isodocosanoyl-CoA; LPA(a-13:0/0:0); NAD; NADH; PA(a-13:0/i-22:0); PG(a-13:0/i-22:0); PGP(a-13:0/i-22:0); Phosphate; Pyrophosphate; Water

## References
PMID 16678169, PMID 21173190, PMID 22409430, PMID 18238778, PMID 16460752, PMID 24549054, PMID 7772607, PMID 14702039, PMID 17974005